Terpenoid backbone biosynthesis in Enterococcus faecalis B2391
Subsystem of AGORA2 Enterococcus faecalis B2391, a genome-scale metabolic model of Enterococcus faecalis B2391, version 2.01. It holds 12 reactions and 6 genes.

1. 1-deoxy-D-xylulose 5-phosphate synthase, EC 4.1.3.37
   Glyceraldehyde 3-phosphate + proton + Pyruvate -> Carbon dioxide + 1-deoxy-D-xylulose 5-phosphate  (cytosol)

2. 1-deoxy-D-xylulose reductoisomerase, EC 1.1.1.267
   1-deoxy-D-xylulose 5-phosphate + proton + Nicotinamide adenine dinucleotide phosphate - reduced -> 2-C-methyl-D-erythritol 4-phosphate + Nicotinamide adenine dinucleotide phosphate  (cytosol)

3. 2-C-methyl-D-erythritol 4-phosphate cytidylyltransferase, EC 2.7.7.60
   2-C-methyl-D-erythritol 4-phosphate + CTP + proton -> 4-(cytidine 5-diphospho)-2-C-methyl-D-erythritol + Diphosphate  (cytosol)
   Genes: S9U_RS14635

4. 4-(cytidine 5-diphospho)-2-C-methyl-D-erythritol kinase, EC 2.7.1.148
   4-(cytidine 5-diphospho)-2-C-methyl-D-erythritol + ATP -> 2-phospho-4-(cytidine 5-diphospho)-2-C-methyl-D-erythritol + ADP + proton  (cytosol)
   Genes: S9U_RS04495

5. 2-C-methyl-D-erythritol 2,4-cyclodiphosphate synthase, EC 4.6.1.12
   2-phospho-4-(cytidine 5-diphospho)-2-C-methyl-D-erythritol -> 2-C-methyl-D-erythritol 2,4-cyclodiphosphate + CMP  (cytosol)
   Genes: S9U_RS04450

6. 2C-methyl-D-erythritol 2,4 cyclodiphosphate dehydratase, EC 1.17.7.1
   2-C-methyl-D-erythritol 2,4-cyclodiphosphate + Nicotinamide adenine dinucleotide - reduced -> 1-hydroxy-2-methyl-2-(E)-butenyl 4-diphosphate + Water + Nicotinamide adenine dinucleotide  (cytosol)

7. 1-hydroxy-2-methyl-2-(E)-butenyl 4-diphosphate reductase (dmpp), EC 1.17.1.2
   1-hydroxy-2-methyl-2-(E)-butenyl 4-diphosphate + proton + Nicotinamide adenine dinucleotide - reduced -> Dimethylallyl diphosphate + Water + Nicotinamide adenine dinucleotide  (cytosol)

8. geranylgeranyltranstransferase, EC 2.5.1.81
   2-trans,6-trans,10-trans-geranylgeranyl diphosphate(3-) + Isopentenyl diphosphate -> all-trans-Pentaprenyl diphosphate + Diphosphate  (cytosol)
   Genes: (S9U_RS20650 or S9U_RS14055) or S9U_RS20645

9. trans-pentaprenyltranstransferase, EC 2.5.1.90
   Isopentenyl diphosphate + all-trans-Pentaprenyl diphosphate -> all-trans-Hexaprenyl diphosphate + Diphosphate  (cytosol)
   Genes: (S9U_RS14055 or S9U_RS20650) or S9U_RS20645

10. trans-hexaprenyltranstransferase, EC 2.5.1.30
   all-trans-Hexaprenyl diphosphate + Isopentenyl diphosphate -> all-trans-Heptaprenyl diphosphate + Diphosphate  (cytosol)
   Genes: S9U_RS20645 and (S9U_RS20650 or S9U_RS14055)

11. all-trans-Heptaprenyltransferase, EC 2.5.1.90
   all-trans-Heptaprenyl diphosphate + Isopentenyl diphosphate -> all-trans-Octaprenyl diphosphate + Diphosphate  (cytosol)

12. prenyl transferase, EC 2.5.1.30
   Farnesyl diphosphate + 4 Isopentenyl diphosphate -> all-trans-Heptaprenyl diphosphate + 4 Diphosphate  (cytosol)

Genes: S9U_RS04495, S9U_RS20650, S9U_RS14055, S9U_RS20645, S9U_RS04450, S9U_RS14635